M_xanthus_model_V3_hdca_ttdca (BondonMickael/M_xanthus-E_coli-Predation): One carbon pool by folate
Organism: an organism or community that the file does not name
10 reactions and 15 genes.
The model file names no subsystems; reactions are grouped by the subsystem or pathway that their identifiers have in BiGG, VMH, KEGG or MetaCyc, so a group may be only a fragment of its pathway.

1. 5-methyltetrahydrofolate:NADP+ oxidoreductase (rxn00910_c), EC 1.5.1.20
   5-Methyltetrahydrofolate + NADP ⇌ H+ + 5-10-Methylenetetrahydrofolate + NADPH  (cytosol)
   Genes: MXAN_3039

2. 5,10-methylenetetrahydrofolate:NADP+ oxidoreductase (rxn00907_c), EC 1.5.1.5
   5-10-Methylenetetrahydrofolate + NADP ⇌ 5-10-Methenyltetrahydrofolate + NADPH  (cytosol)
   Genes: MXAN_3032 and MXAN_2226

3. 5,10-Methenyltetrahydrofolate 5-hydrolase(decyclizing) (rxn01211_c), EC 3.5.4.9
   H2O + 5-10-Methenyltetrahydrofolate ⇌ 10-Formyltetrahydrofolate + H+  (cytosol)
   Genes: MXAN_3032 and MXAN_2226

4. rxn03005 (rxn03005_c), EC 2.1.2.2
   N-Formyl-GAR + 2 H+ + Tetrahydrofolate ⇌ GAR + H2O + 5-10-Methenyltetrahydrofolate  (cytosol)
   Genes: MXAN_2700

5. S-Aminomethyldihydrolipoylprotein:(6S)-tetrahydrofolate aminomethyltransferase (ammonia-forming) [c] (rxn01652_c), EC 2.1.2.10
   H2O + 5-10-Methenyltetrahydrofolate ⇌ 5-Formyltetrahydrofolate + H+  (cytosol)
   Genes: MXAN_4766

6. 5-Formyltetrahydrofolate cyclo-ligase (ADP-forming) (rxn01653_c), EC 6.3.3.2
   5-Formyltetrahydrofolate + ATP → ADP + 5-10-Methenyltetrahydrofolate + Phosphate  (cytosol)
   Genes: MXAN_2978

7. 5-methyltetrahydrofolate:NAD+ oxidoreductase (rxn04954_c), EC 1.5.1.20
   5-Methyltetrahydrofolate + NAD ⇌ H+ + 5-10-Methylenetetrahydrofolate + NADH  (cytosol)
   Genes: MXAN_3039

8. Formate:tetrahydrofolate ligase (ADP-forming) (rxn00690_c), EC 6.3.4.3
   ATP + Formate + Tetrahydrofolate → 10-Formyltetrahydrofolate + ADP + H+ + Phosphate  (cytosol)
   Genes: MXAN_0175 and MXAN_5822

9. 5,6,7,8-Tetrahydrofolate:NADP+ oxidoreductase (rxn00686_c), EC 1.5.1.3
   NADP + Tetrahydrofolate ⇌ Dihydrofolate + H+ + NADPH  (cytosol)
   Genes: MXAN_6164 and MXAN_1766 and MXAN_1496 and MXAN_1250 and MXAN_1801 and MXAN_6138 and MXAN_5943

10. Dihydrofolate:NADP+ oxidoreductase (rxn01602_c), EC 1.5.1.3
   Dihydrofolate + NADP ⇌ Folate + H+ + NADPH  (cytosol)
   Genes: MXAN_6164 and MXAN_1766 and MXAN_1496 and MXAN_1250 and MXAN_1801 and MXAN_6138 and MXAN_5943

Genes: MXAN_3039, MXAN_3032, MXAN_2226, MXAN_2978, MXAN_0175, MXAN_5822, MXAN_2700, MXAN_4766, MXAN_6164, MXAN_1766, MXAN_1496, MXAN_1250, MXAN_1801, MXAN_6138, MXAN_5943